Cell Envelope Biosynthesis in an organism or community that the file does not name
Subsystem of model (lasillje/MSC-Thermo), a genome-scale metabolic model of an organism or community that the file does not name. It holds 29 reactions.
The model file names no subsystems; reactions are grouped by the subsystem or pathway that their identifiers have in BiGG, VMH, KEGG or MetaCyc, so a group may be only a fragment of its pathway.

reaction | equation | compartment | EC | gene rule | PMID
ALAALAr: D-alanine-D-alanine ligase (reversible) | 2 ala-D + ATP C10H12N5O13P3 -> ADP C10H12N5O10P2 + D-Alanyl-D-alanine + Phosphate + H+ | cytosol | 6.3.2.4 | - | -
UGMDDS: UDP-N-acetylmuramoyl-L-alanyl-D-glutamyl-meso-2,6-diaminopimeloyl-D-alanyl-D-alanine synthetase | D-Alanyl-D-alanine + ATP C10H12N5O13P3 + UDP-N-acetylmuramoyl-L-alanyl-D-gamma-glutamyl-meso-2,6-diaminopimelate -> ADP C10H12N5O10P2 + Phosphate + UDP-N-acetylmuramoyl-L-alanyl-D-glutamyl-meso-2,6-diaminopimeloyl-D-alanyl-D-alanine + H+ | cytosol | 6.3.2.10 | - | -
PAPPT3: Phospho-N-acetylmuramoyl-pentapeptide-transferase (meso-2,6-diaminopimelate) | Undecaprenyl phosphate + UDP-N-acetylmuramoyl-L-alanyl-D-glutamyl-meso-2,6-diaminopimeloyl-D-alanyl-D-alanine -> Undecaprenyl-diphospho-N-acetylmuramoyl-L-alanyl-D-glutamyl-meso-2,6-diaminopimeloyl-D-alanyl-D-alanine + UMP C9H11N2O9P + H+ | cytosol | 2.7.8.13 | - | -
UAGPT3: UDP-N-acetylglucosamine-N-acetylmuramyl-(pentapeptide)pyrophosphoryl-undecaprenol N-acetylglucosamine transferase | UDP-N-acetyl-D-glucosamine + Undecaprenyl-diphospho-N-acetylmuramoyl-L-alanyl-D-glutamyl-meso-2,6-diaminopimeloyl-D-alanyl-D-alanine -> Undecaprenyl-diphospho-N-acetylmuramoyl-(N-acetylglucosamine)-L-ala-D-glu-meso-2,6-diaminopimeloyl-D-ala-D-ala + UDP C9H11N2O12P2 + H+ | cytosol | 2.4.1.227 | - | -
ETHAAL: Ethanolamine ammonia-lyase | Ethanolamine <-> Acetaldehyde + Ammonia + 0.107943 H+ | cytosol | 4.3.1.7 | - | -
GF6PTA: Glutamine-fructose-6-phosphate transaminase | D-Fructose 6-phosphate + gln-L <-> D-Glucosamine 6-phosphate + glu-L + 0.64965 H+ | cytosol | 2.6.1.16 | - | -
PGAMT: Phosphoglucosamine mutase | D-Glucosamine 6-phosphate + 0.248508 H+ -> D-Glucosamine 1-phosphate | cytosol | 5.4.2.10 | - | -
G1PACT: Glucosamine-1-phosphate N-acetyltransferase | Acetyl-CoA + D-Glucosamine 1-phosphate -> N-Acetyl-D-glucosamine 1-phosphate + CoA + 0.598858 H+ | cytosol | 2.3.1.157, 2.3.1.4 | - | -
UAGDP: UDP-N-acetylglucosamine diphosphorylase | N-Acetyl-D-glucosamine 1-phosphate + UTP C9H11N2O15P3 + 0.11054 H+ -> Diphosphate + UDP-N-acetyl-D-glucosamine | cytosol | 2.7.7.23 | - | -
UAGCVT: UDP-N-acetylglucosamine 1-carboxyvinyltransferase | Phosphoenolpyruvate + UDP-N-acetyl-D-glucosamine -> Phosphate + UDP-N-acetyl-3-O-(1-carboxyvinyl)-D-glucosamine | cytosol | 2.5.1.7 | - | -
UAPGR: UDP-N-acetylenolpyruvoylglucosamine reductase | NADPH + UDP-N-acetyl-3-O-(1-carboxyvinyl)-D-glucosamine + H+ -> NADP+ + UDP-N-acetylmuramate | cytosol | 1.3.1.98 | - | -
UAMAS: UDP-N-acetylmuramoyl-L-alanine synthetase | ala-L + ATP C10H12N5O13P3 + UDP-N-acetylmuramate -> ADP C10H12N5O10P2 + Phosphate + UDP-N-acetylmuramoyl-L-alanine + H+ | cytosol | 6.3.2.8 | - | -
UAMAGS: UDP-N-acetylmuramoyl-L-alanyl-D-glutamate synthetase | ATP C10H12N5O13P3 + glu-D + UDP-N-acetylmuramoyl-L-alanine -> ADP C10H12N5O10P2 + Phosphate + UDP-N-acetylmuramoyl-L-alanyl-D-glutamate + H+ | cytosol | 6.3.2.9 | - | -
UAAGDS: UDP-N-acetylmuramoyl-L-alanyl-D-glutamyl-meso-2,6-diaminopimelate synthetase | Meso-2,6-Diaminoheptanedioate + ATP C10H12N5O13P3 + UDP-N-acetylmuramoyl-L-alanyl-D-glutamate -> ADP C10H12N5O10P2 + Phosphate + UDP-N-acetylmuramoyl-L-alanyl-D-gamma-glutamyl-meso-2,6-diaminopimelate | cytosol | 6.3.2.13 | - | -
GLUR: Glutamate racemase | glu-L -> glu-D | cytosol | 5.1.1.3 | - | -
LPLIPA3: Lysophospholipase L (acyl-glycerophosphocholine) | 0.02 agpcEC + H2O <-> Sn-Glycero-3-phosphocholine + 0.36 Hexadecanoate (n-C16:0) + 0.07 Hexadecenoate (n-C16:1) + 0.5 Octadecenoate (n-C18:1) + 0.02 Tetradecanoate (n-C14:0) + 0.05 Tetradecenoate (n-C14:1) + H+ | cytosol | - | - | -
LPLIPA5: Lysophospholipase L (acyl transfer to phosphatidylglycerol) | 0.02 agpcEC + 0.02 pgEC <-> 0.02 apgEC + Sn-Glycero-3-phosphocholine + 1.42109e-14 H+ | cytosol | - | - | -
LPLIPA4: Lysophospholipase L (acyl transfer to phosphatidylglycerol) | 0.02 agpeEC + 0.02 pgEC <-> 0.02 apgEC + Sn-Glycero-3-phosphoethanolamine + 1.42109e-14 H+ | cytosol | - | - | -
LPLIPA6: Lysophospholipase L (acyl transfer to phosphatidylglycerol) | 0.02 agpgEC + 0.02 pgEC + 1 H+ <-> 0.02 apgEC + Glycerophosphoglycerol | cytosol | - | - | -
LPLIPA1: Lysophospholipase L (acyl-glycerophosphoglycerol) | 0.02 agpgEC + H2O <-> Glycerophosphoglycerol + 0.36 Hexadecanoate (n-C16:0) + 0.07 Hexadecenoate (n-C16:1) + 0.5 Octadecenoate (n-C18:1) + 0.02 Tetradecanoate (n-C14:0) + 0.05 Tetradecenoate (n-C14:1) + 2.66454e-15 H+ | cytosol | - | - | -
AACPS3: Acyl-[acyl-carrier-protein] synthetase  (n-C16:0) | ACP + ATP C10H12N5O13P3 + Hexadecanoate (n-C16:0) + 19.1105 H+ <-> AMP C10H12N5O7P + Palmitoyl-ACP (n-C16:0ACP) + Diphosphate | cytosol | 6.2.1.20 | - | -
LPLIPA2: Lysophospholipase L (acyl-glycerophosphoethanolamine) | 0.02 agpeEC + H2O <-> Sn-Glycero-3-phosphoethanolamine + 0.36 Hexadecanoate (n-C16:0) + 0.07 Hexadecenoate (n-C16:1) + 0.5 Octadecenoate (n-C18:1) + 0.02 Tetradecanoate (n-C14:0) + 0.05 Tetradecenoate (n-C14:1) + H+ | cytosol | - | - | -
PLIPA1: Phospholipase A (phosphatidylglycerol) | H2O + 0.02 pgEC <-> 0.02 agpgEC + 0.36 Hexadecanoate (n-C16:0) + 0.07 Hexadecenoate (n-C16:1) + 0.5 Octadecenoate (n-C18:1) + 0.02 Tetradecanoate (n-C14:0) + 0.05 Tetradecenoate (n-C14:1) + H+ | cytosol | - | - | -
PLIPA2: Phosphlipase A (phosphatidylethanolamine) | H2O + 0.02 peEC <-> 0.02 agpeEC + 0.36 Hexadecanoate (n-C16:0) + 0.07 Hexadecenoate (n-C16:1) + 0.5 Octadecenoate (n-C18:1) + 0.02 Tetradecanoate (n-C14:0) + 0.05 Tetradecenoate (n-C14:1) + H+ | cytosol | - | - | -
AACPS4: Acyl-[acyl-carrier-protein] synthetase  (n-C16:1) | ACP + ATP C10H12N5O13P3 + Hexadecenoate (n-C16:1) + 19.1105 H+ <-> AMP C10H12N5O7P + Cis-hexadec-9-enoyl-[acyl-carrier protein] (n-C16:1) + Diphosphate | cytosol | - | - | -
AACPS5: Acyl-[acyl-carrier-protein] synthetase  (n-C18:1) | ACP + ATP C10H12N5O13P3 + Octadecenoate (n-C18:1) + 19.1105 H+ <-> AMP C10H12N5O7P + Cis-octadec-11-enoyl-[acyl-carrier protein] (n-C18:1) + Diphosphate | cytosol | - | - | -
AACPS1: Acyl-[acyl-carrier-protein] synthetase (n-C14:0) | ACP + ATP C10H12N5O13P3 + Tetradecanoate (n-C14:0) + 19.1105 H+ <-> AMP C10H12N5O7P + Myristoyl-ACP (n-C14:0ACP) + Diphosphate | cytosol | 6.2.1.20 | - | -
AACPS2: Acyl-[acyl-carrier-protein] synthetase  (n-C14:1) | ACP + ATP C10H12N5O13P3 + Tetradecenoate (n-C14:1) + 19.1105 H+ <-> AMP C10H12N5O7P + Diphosphate + Cis-tetradec-7-enoyl-[acyl-carrier protein] (n-C14:1) | cytosol | 6.2.1.20 | - | -
UDCPDP: Undecaprenyl-diphosphatase | H2O + Undecaprenyl diphosphate -> Phosphate + Undecaprenyl phosphate + H+ | cytosol | - | - | -